One subsystem of P3_E8 (Mvgnu/glyclact), a genome-scale metabolic model of an organism or community that the file does not name: 17 reactions and 13 genes.
The model file names no subsystems; reactions are grouped by the subsystem or pathway that their identifiers have in BiGG, VMH, KEGG or MetaCyc, so a group may be only a fragment of its pathway.

1. Ampicilin  transport out via proton antiport TtgABC system  cytoplasmexternal
   Ampicillin [cytosol] + H+ [periplasm] -> Ampicillin [extracellular space] + H+ [cytosol]
   Genes: (PINHENFL_01558 and PINHENFL_01559 and PINHENFL_01560) or (PINHENFL_04286 and PINHENFL_04287 and PINHENFL_04288)

2. Ampicilin  transport out via proton antiport TtgABC system  periplasmexternal
   Ampicillin [periplasm] + H+ [periplasm] -> Ampicillin [extracellular space] + H+ [cytosol]
   Genes: (PINHENFL_01558 and PINHENFL_01559 and PINHENFL_01560) or (PINHENFL_04286 and PINHENFL_04287 and PINHENFL_04288)

3. Chloramphenicol extrusion
   Chloramphenicol [cytosol] + H+ [periplasm] -> Chloramphenicol [extracellular space] + H+ [cytosol]
   Genes: (PINHENFL_01558 and PINHENFL_01559 and PINHENFL_01560) or (PINHENFL_04286 and PINHENFL_04287 and PINHENFL_04288)

4. Formaldehyde extrusion pump
   Formaldehyde [cytosol] + H+ [periplasm] -> Formaldehyde [extracellular space] + H+ [cytosol]
   Genes: PINHENFL_00787 and PINHENFL_01172 and PINHENFL_01173

5. Formaldehyde extrusion  pp
   Formaldehyde [cytosol] + H+ [periplasm] -> Formaldehyde [periplasm] + H+ [cytosol]
   Genes: PINHENFL_04275 or PINHENFL_04363

6. Indole 3 acetic acid export  periplasm
   H+ [periplasm] + Indole 3 acetate [cytosol] -> H+ [cytosol] + Indole 3 acetate [periplasm]
   Genes: PINHENFL_00459

7. Indole transport out via proton antiport  cytosolexternal
   H+ [periplasm] + Indole [cytosol] -> H+ [cytosol] + Indole [extracellular space]
   Genes: (PINHENFL_01558 and PINHENFL_01559 and PINHENFL_01560) or (PINHENFL_04286 and PINHENFL_04287 and PINHENFL_04288)

8. Indole transport out via proton antiport  periplasmexternal
   H+ [periplasm] + Indole [periplasm] -> H+ [cytosol] + Indole [extracellular space]
   Genes: (PINHENFL_01558 and PINHENFL_01559 and PINHENFL_01560) or (PINHENFL_04286 and PINHENFL_04287 and PINHENFL_04288)

9. M xylene  transport out via proton antiport  cytosolexternal
   H+ [periplasm] + M-Xylene [cytosol] -> H+ [cytosol] + M-Xylene [extracellular space]
   Genes: (PINHENFL_01558 and PINHENFL_01559 and PINHENFL_01560) or (PINHENFL_04286 and PINHENFL_04287 and PINHENFL_04288)

10. M xylene transport out via proton antiport  periplasmexternal
   H+ [periplasm] + M-Xylene [periplasm] -> H+ [cytosol] + M-Xylene [extracellular space]
   Genes: (PINHENFL_01558 and PINHENFL_01559 and PINHENFL_01560) or (PINHENFL_04286 and PINHENFL_04287 and PINHENFL_04288)

11. P xylene  transport out via proton antiport  cytosolexternal
   H+ [periplasm] + P-methyltoluene [cytosol] -> H+ [cytosol] + P-methyltoluene [extracellular space]
   Genes: (PINHENFL_01558 and PINHENFL_01559 and PINHENFL_01560) or (PINHENFL_04286 and PINHENFL_04287 and PINHENFL_04288)

12. P xylene transport out via proton antiport  periplasmexternal
   H+ [periplasm] + P-methyltoluene [periplasm] -> H+ [cytosol] + P-methyltoluene [extracellular space]
   Genes: (PINHENFL_01558 and PINHENFL_01559 and PINHENFL_01560) or (PINHENFL_04286 and PINHENFL_04287 and PINHENFL_04288)

13. Toluene  transport out via proton antiport  cytosolexternal
   H+ [periplasm] + Toluene [cytosol] -> H+ [cytosol] + Toluene [extracellular space]
   Genes: (PINHENFL_01558 and PINHENFL_01559 and PINHENFL_01560) or (PINHENFL_04286 and PINHENFL_04287 and PINHENFL_04288)

14. Toluene  transport out via proton antiport  cytosolperiplasm
   H+ [periplasm] + Toluene [cytosol] -> H+ [cytosol] + Toluene [periplasm]
   Genes: PINHENFL_04898

15. Toluene transport out via proton antiport  periplasmexternal
   H+ [periplasm] + Toluene [periplasm] -> H+ [cytosol] + Toluene [extracellular space]
   Genes: (PINHENFL_01558 and PINHENFL_01559 and PINHENFL_01560) or (PINHENFL_04286 and PINHENFL_04287 and PINHENFL_04288)

16. Tetracycline transport via TtgABC  system
   H+ [periplasm] + Tetracycline [cytosol] -> H+ [cytosol] + Tetracycline [extracellular space]
   Genes: (PINHENFL_01558 and PINHENFL_01559 and PINHENFL_01560) or (PINHENFL_04286 and PINHENFL_04287 and PINHENFL_04288)

17. Tetracycline Efflux  MSF
   H+ [periplasm] + Tetracycline [cytosol] -> H+ [cytosol] + Tetracycline [periplasm]
   Genes: PINHENFL_04898

Genes: PINHENFL_01558, PINHENFL_01559, PINHENFL_01560, PINHENFL_04286, PINHENFL_04287, PINHENFL_04288, PINHENFL_00787, PINHENFL_01172, PINHENFL_01173, PINHENFL_04275, PINHENFL_04363, PINHENFL_00459, PINHENFL_04898

Subsystem: Transport, solvent extrusion